Pantoea_YR343_pacbio.gbk_genome_proteins_newids (pranjan77/syncom_tests): Alanine and Aspartate Metabolism
Organism: an organism or community that the file does not name
4 reactions and 10 genes.
The model file names no subsystems; reactions are grouped by the subsystem or pathway that their identifiers have in BiGG, VMH, KEGG or MetaCyc, so a group may be only a fragment of its pathway.

reaction | equation | compartment | EC | gene rule | PMID
Alanine racemase | L-Alanine <=> D-Alanine | cytosol | 5.1.1.1 | Pantoea_YR343_pacbio_PROKKA_00540 or Pantoea_YR343_pacbio_PROKKA_01246 or Pantoea_YR343_pacbio_PROKKA_02317 | -
L-alanine transaminase | 2-Oxoglutarate + L-Alanine <=> L-Glutamate + Pyruvate | cytosol | 2.6.1.2 | Pantoea_YR343_pacbio_PROKKA_01676 or Pantoea_YR343_pacbio_PROKKA_01753 or Pantoea_YR343_pacbio_PROKKA_04815 | -
Aspartate transaminase | 2-Oxoglutarate + L-Aspartate <=> L-Glutamate + Oxaloacetate | cytosol | 2.6.1.1 | Pantoea_YR343_pacbio_PROKKA_00033 or Pantoea_YR343_pacbio_PROKKA_00130 or Pantoea_YR343_pacbio_PROKKA_03068 or Pantoea_YR343_pacbio_PROKKA_03621 | -
E L-alanine-alpha-keto acid aminotransferase | L-Alanine + Oxaloacetate <=> L-Aspartate + Pyruvate | cytosol | 2.6.1.12 | - | -